S1SBMLmodel (stellaprins/Human1_RPE-PR): Boundary conditions - nonessential amino acids
Organism: Homo sapiens
11 reactions.

1. GLYt2r glycine reversible transport via proton symport (GLYt2r)
   ⇌ Glycine + H  (cytosol)
   Note: Model Reaction Number: 441
Description: glycine reversible transport via proton symport
Recon2 id: GLYt2r
Recon2 formula: h[e] + gly[e] --> h[c] + gly[c]

2. PROt2r L-proline reversible transport via proton symport (PROt2r)
   ⇌ H + L-Proline  (cytosol)
   Note: Model Reaction Number: 442
Description: L-proline reversible transport via proton symport
Recon2 id: PROt2r
Recon2 formula: h[e] + pro_L[e] --> h[c] + pro_L[c]

3. ALAt2r L-alanine reversible transport via proton symport (ALAt2r)
   ⇌ L-Alanine + H  (cytosol)
   Note: Model Reaction Number: 446
Description: L-alanine reversible transport via proton symport
Recon2 id: ALAt2r
Recon2 formula: h[e] + ala_L[e] --> h[c] + ala_L[c]

Boundary reactions, cytosol, both ways: L-Arginine; L-Aspartate; L-Cysteine; L-Serine; L-Tyrosine; L-Asparagine.

Boundary reactions, cytosol, leaves the system: L-Glutamate; L-Glutamine.